Cardiolipin Biosynthesis CL(i-15:0/i-15:0/17:0/a-25:0) (SMP0512521, PW539245)

Organism: Mus musculus
Category: Metabolite Pathway / Metabolic
Propagated by homology from PW450803

Summary:
Cardiolipin (CL) is an important component of the inner mitochondrial membrane where it constitutes about 20% of the total lipid composition. It is essential for the optimal function of numerous enzymes that are involved in mitochondrial energy metabolism (Wikipedia). Cardiolipin biosynthesis occurs mainly in the mitochondria, but there also exists an alternative synthesis route for CDP-diacylglycerol that takes place in the endoplasmic reticulum. This second route may supplement this pathway. All membrane-localized enzymes are coloured dark green in the image. First, dihydroxyacetone phosphate (or glycerone phosphate) from glycolysis is used by the cytosolic enzyme glycerol-3-phosphate dehydrogenase [NAD(+)] to synthesize sn-glycerol 3-phosphate. Second, the mitochondrial outer membrane enzyme glycerol-3-phosphate acyltransferase esterifies an acyl-group to the sn-1 position of sn-glycerol 3-phosphate to form 1-acyl-sn-glycerol 3-phosphate (lysophosphatidic acid or LPA). Third, the enzyme 1-acyl-sn-glycerol-3-phosphate acyltransferase converts LPA into phosphatidic acid (PA or 1,2-diacyl-sn-glycerol 3-phosphate) by esterifying an acyl-group to the sn-2 position of the glycerol backbone. PA is then transferred to the inner mitochondrial membrane to continue cardiolipin synthesis. Fourth, magnesium-dependent phosphatidate cytidylyltransferase catalyzes the conversion of PA into CDP-diacylglycerol. Fifth, CDP-diacylglycerol--glycerol-3-phosphate 3-phosphatidyltransferase synthesizes phosphatidylglycerophosphate (PGP). Sixth, phosphatidylglycerophosphatase and protein-tyrosine phosphatase dephosphorylates PGP to form phosphatidylglycerol (PG). Last, cardiolipin synthase catalyzes the synthesis of cardiolipin by transferring a phosphatidyl group from a second CDP-diacylglycerol to PG. It requires a divalent metal cation cofactor.

Reactions among these elements:
1. Dihydroxyacetone phosphate + NADH => Glycerol 3-phosphate + NAD; catalyst: Glycerol-3-phosphate dehydrogenase [NAD(+)], cytoplasmic (Gpd1)
2. Isopentadecanoyl-CoA + Glycerol 3-phosphate => Coenzyme A + LysoPA(i-15:0/0:0); catalyst: Glycerol-3-phosphate acyltransferase

Proteins:
Glycerol-3-phosphate dehydrogenase [NAD(+)], cytoplasmic (Gpd1, P13707); Glycerol-3-phosphate dehydrogenase [NAD(+)], cytoplasmic (Gpd1, Q5DTS5); 1-Acyl-sn-glycerol-3-phosphate acyltransferase epsilon (Agpat5, Q9D1E8); 1-acyl-sn-glycerol-3-phosphate acyltransferase epsilon (Agpat5, Q8CGN6); Phosphatidate cytidylyltransferase 2 (Cds2, Q99L43); Phosphatidate cytidylyltransferase 2 (Cds2, Q6NSU1); CDP-diacylglycerol--glycerol-3-phosphate 3-phosphatidyltransferase, mitochondrial (Pgs1, Q8BHF7); CDP-diacylglycerol--glycerol-3-phosphate 3-phosphatidyltransferase, mitochondrial (Pgs1, Q8R4R7); Phosphatidylglycerophosphatase and protein-tyrosine phosphatase 1 (Ptpmt1, Q66GT5); Phosphatidylglycerophosphatase and protein-tyrosine phosphatase 1 (Ptpmt1, Q9D622); Glycerol-3-phosphate acyltransferase; Cardiolipin synthase

Genes in the diagram:
Gpam, Crls1

Metabolites:
CDP-DG(i-15:0/i-15:0); Coenzyme A; Cytidine monophosphate; Cytidine triphosphate; Dihydroxyacetone phosphate; Glycerol 3-phosphate; Hydrogen Ion; Isopentadecanoyl-CoA; LysoPA(i-15:0/0:0); NAD; NADH; PA(i-15:0/i-15:0); PG(16:0/16:0); Phosphate; Pyrophosphate; Water

References:
PMID 3027100, PMID 3755721, PMID 3015943, PMID 1721057, PMID 16682971, PMID 16141072